JB_bin_3_pep (JianfengLiu1/Biohydrogen_GEMs_iMeta): Fatty acid activation
Organism: an organism or community that the file does not name
3 reactions and 1 gene.
The model file names no subsystems; reactions are grouped by the subsystem or pathway that their identifiers have in BiGG, VMH, KEGG or MetaCyc, so a group may be only a fragment of its pathway.

1. Fatty acid  CoA ligase  hexadecanoate (FACOAL160), EC 6.2.1.3
   ATP + CoA + Hexadecanoate (n-C16:0) => AMP + Palmitoyl-CoA (n-C16:0CoA) + Diphosphate  (cytosol)
   Genes: JB_bin_3_GM001164

2. Fatty acid  CoA ligase  hexadecenoate (FACOAL161)
   ATP + CoA + Hexadecenoate (n-C16:1) => AMP + Hexadecenoyl-CoA (n-C16:1CoA) + Diphosphate  (cytosol)
   Genes: JB_bin_3_GM001164

3. Fatty acid  CoA ligase  octadecenoate (FACOAL181)
   ATP + CoA + Octadecenoate (n-C18:1) => AMP + Octadecenoyl-CoA (n-C18:1CoA) + Diphosphate  (cytosol)
   Genes: JB_bin_3_GM001164